matlab (sysbiolux/ISB705MetabolicNetworkModeling): Blood group synthesis
Organism: Homo sapiens
47 reactions and 13 genes.

1. UDP-GlcNac:Betagal Beta-1, 3-N-Acetylglucosaminyltransferase 5
   Galactosyl Glucosyl Ceramide + Uridine-5'-Diphosphate-N-Acetyl-Alpha-D-Glucosamine -> H+ + Uridine Diphosphate + Lactotriaosylceramide  (Golgi apparatus)
   Genes: B3GNT5

2. Beta Galactosyltransferase, EC 2.4.1.86
   Uridine-5'-Diphosphate-D-Galactose + Lactotriaosylceramide -> H+ + Uridine Diphosphate + D-Glucosylceramide  (Golgi apparatus)
   Note: general reaction - no gene association get NJ

3. Galactoside 2-Alpha-L-Fucosyltransferase 1, EC 2.4.1.69
   D-Glucosylceramide + Guanosine-5'-Diphosphate-L-Fucose -> H+ + Type Ih Glycolipid + GDP  (Golgi apparatus)
   Genes: FUT1
   Evidence: PMID 2118655

4. Abo Blood Group (Transferase A, Alpha 1-3-N-Acetylgalactosaminyltransferase, EC 2.6.1.39
   Type Ih Glycolipid + Uridine-5'-Diphosphate-N-Acetyl-D-Galactosamine -> H+ + Uridine Diphosphate + Type Ia Glycolipid  (Golgi apparatus)
   Genes: ABO
   Evidence: PMID 11421346, 12198488, 2121736

5. Fucosyltransferase 3 (Galactoside 3 (4)-L-Fucosyltransferase, Lewis Blood Group Included) 1, EC 2.4.1.65
   Type Ia Glycolipid + Guanosine-5'-Diphosphate-L-Fucose -> H+ + GDP + (Gal)2 (GalNac)1 (Glc)1 (GlcNac)1 (LFuc)2 (Cer)1  (Golgi apparatus)
   Genes: FUT3
   Evidence: PMID 12424536, 12493760, 1977660

6. Abo Blood Group (Transferase A, Alpha 1-3-N-Acetylgalactosaminyltransferase
   Uridine-5'-Diphosphate-D-Galactose + Type Ih Glycolipid -> H+ + Uridine Diphosphate + Gal-Alpha1->3(Fuc-Alpha1->2)Gal-Beta1->3GlcNac-Beta1->3LacCer  (Golgi apparatus)
   Genes: ABO
   Evidence: PMID 11421346, 12198488, 2121736

7. Fucosyltransferase 3 (Galactoside 3 (4)-L-Fucosyltransferase, Lewis Blood Group Included) 1, EC 2.4.1.65
   Gal-Alpha1->3(Fuc-Alpha1->2)Gal-Beta1->3GlcNac-Beta1->3LacCer + Guanosine-5'-Diphosphate-L-Fucose -> H+ + GDP + (Gal)3 (Glc)1 (GlcNac)1 (LFuc)2 (Cer)1  (Golgi apparatus)
   Genes: FUT3
   Evidence: PMID 12424536, 12493760, 1977660

8. Fucosyltransferase 3 (Galactoside 3 (4)-L-Fucosyltransferase, Lewis Blood Group Included) 1, EC 2.4.1.65
   Type Ih Glycolipid + Guanosine-5'-Diphosphate-L-Fucose -> H+ + GDP + Leb Glycolipid  (Golgi apparatus)
   Genes: FUT3
   Evidence: PMID 12424536, 12493760, 1977660

9. 3-Galactosyl-N-Acetylglucosaminide 4-Alpha-L-Fucosyltransferase, EC 2.4.1.65
   Type Ih Glycolipid + Guanosine-5'-Diphosphate-L-Fucose -> GDP + Lea Glycolipid  (Golgi apparatus)
   Genes: FUT5 or FUT6 or FUT3

10. St3 Beta-Galactoside Alpha-2, 3-Sialyltransferase 3, EC 2.4.99.6
   D-Glucosylceramide + Cytidine-5'-Monophosphate-N-Acetyl-Beta-Neuraminate -> H+ + Cytidine 5'-Monophosphate + (Gal)3 (Glc)1 (GlcNac)1 (Cer)1  (Golgi apparatus)
   Genes: ST3GAL3 or ST3GAL3 or ST3GAL3 or ST3GAL3 or ST3GAL3 or ST3GAL3 or ST3GAL3 or ST3GAL3 or ST3GAL3 or ST3GAL3 or ST3GAL3
   Evidence: PMID 8333853

11. Fucosyltransferase 3 (Galactoside 3 (4)-L-Fucosyltransferase, Lewis Blood Group Included) 1, EC 2.4.1.65
   Guanosine-5'-Diphosphate-L-Fucose + (Gal)3 (Glc)1 (GlcNac)1 (Cer)1 -> H+ + GDP + Iv3-A-Neu5Ac,Iii4-A-Fuc-Lc4Cer  (Golgi apparatus)
   Genes: FUT3
   Evidence: PMID 12424536, 12493760, 1977660

12. UDP-GlcNac:Betagal Beta-1, 3-N-Acetylglucosaminyltransferase 3, Golgi Apparatus
   Uridine-5'-Diphosphate-D-Galactose + Lactotriaosylceramide -> H+ + Uridine Diphosphate + Lactoneotetraosylceramide  (Golgi apparatus)
   Genes: B3GNT3
   Evidence: PMID 10072769

13. UDP-GlcNac:Betagal Beta-1, 3-N-Acetylglucosaminyltransferase 1, EC 2.4.1.62
   Uridine-5'-Diphosphate-N-Acetyl-Alpha-D-Glucosamine + Lactoneotetraosylceramide -> H+ + Uridine Diphosphate + N-Acetyl-D-Glucosaminyl-1,3-Beta-D-Galactosyl-1,4-N-Acetyl-Beta-D-Glucosaminyl-1,3-Beta-D-Galactosyl-1,4-Beta-D-Glucosylceramide  (Golgi apparatus)
   Genes: B3GNT2
   Evidence: PMID 12855703

14. UDP-GlcNac:Betagal Beta-1, 3-N-Acetylglucosaminyltransferase 3, Golgi Apparatus
   Uridine-5'-Diphosphate-D-Galactose + N-Acetyl-D-Glucosaminyl-1,3-Beta-D-Galactosyl-1,4-N-Acetyl-Beta-D-Glucosaminyl-1,3-Beta-D-Galactosyl-1,4-Beta-D-Glucosylceramide -> H+ + Uridine Diphosphate + Nlc6Cer  (Golgi apparatus)
   Genes: B3GNT3
   Evidence: PMID 10072769

15. UDP-GlcNac:Betagal Beta-1, 3-N-Acetylglucosaminyltransferase 1, EC 2.4.1.62
   Uridine-5'-Diphosphate-N-Acetyl-Alpha-D-Glucosamine + Nlc6Cer -> H+ + Uridine Diphosphate + Nlc7Cer  (Golgi apparatus)
   Genes: B3GNT2 or B3GNT2
   Evidence: PMID 12855703

16. UDP-GlcNac:Betagal Beta-1, 3-N-Acetylglucosaminyltransferase 3, Golgi Apparatus
   Uridine-5'-Diphosphate-D-Galactose + Nlc7Cer -> H+ + Uridine Diphosphate + Nlc8Cer  (Golgi apparatus)
   Genes: B3GNT3
   Evidence: PMID 10072769

17. Alpha- (1, 3)-Fucosyltransferase, EC 2.4.1.152
   Nlc8Cer + Guanosine-5'-Diphosphate-L-Fucose -> H+ + GDP + (Gal)4 (Glc)1 (GlcNac)3 (LFuc)1 (Cer)1  (Golgi apparatus)
   Genes: FUT9
   Evidence: PMID 10386598

18. Alpha- (1, 3)-Fucosyltransferase, EC 2.4.1.152
   Guanosine-5'-Diphosphate-L-Fucose + (Gal)4 (Glc)1 (GlcNac)3 (LFuc)1 (Cer)1 -> H+ + GDP + (Gal)4 (Glc)1 (GlcNac)3 (LFuc)2 (Cer)1  (Golgi apparatus)
   Genes: FUT9
   Evidence: PMID 10386598

19. Alpha- (1, 3)-Fucosyltransferase, EC 2.4.1.152
   Guanosine-5'-Diphosphate-L-Fucose + (Gal)4 (Glc)1 (GlcNac)3 (LFuc)2 (Cer)1 -> H+ + GDP + (Gal)4 (Glc)1 (GlcNac)3 (LFuc)3 (Cer)1  (Golgi apparatus)
   Genes: FUT9
   Evidence: PMID 10386598

20. Galactoside 2-Alpha-L-Fucosyltransferase 1, EC 2.4.1.69
   Nlc6Cer + Guanosine-5'-Diphosphate-L-Fucose -> H+ + Vi2Fuc-Nlc6 + GDP  (Golgi apparatus)
   Genes: FUT1
   Evidence: PMID 2118655

21. Abo Blood Group (Transferase A, Alpha 1-3-N-Acetylgalactosaminyltransferase
   Uridine-5'-Diphosphate-N-Acetyl-D-Galactosamine + Vi2Fuc-Nlc6 -> H+ + Uridine Diphosphate + (Gal)3 (GalNac)1 (Glc)1 (GlcNac)2 (LFuc)1 (Cer)1  (Golgi apparatus)
   Genes: ABO
   Evidence: PMID 11421346, 12198488, 2121736

22. UDP-GlcNac:Betagal Beta-1, 3-N-Acetylglucosaminyltransferase 3, Golgi Apparatus
   Uridine-5'-Diphosphate-D-Galactose + (Gal)3 (GalNac)1 (Glc)1 (GlcNac)2 (LFuc)1 (Cer)1 -> H+ + Uridine Diphosphate + (Gal)4 (GalNac)1 (Glc)1 (GlcNac)2 (LFuc)1 (Cer)1  (Golgi apparatus)
   Genes: B3GNT3
   Evidence: PMID 10072769

23. Galactoside 2-Alpha-L-Fucosyltransferase 1, EC 2.4.1.69
   (Gal)4 (GalNac)1 (Glc)1 (GlcNac)2 (LFuc)1 (Cer)1 + Guanosine-5'-Diphosphate-L-Fucose -> H+ + (Gal)4 (GalNac)1 (Glc)1 (GlcNac)2 (LFuc)2 (Cer)1 + GDP  (Golgi apparatus)
   Genes: FUT1
   Evidence: PMID 2118655

24. Abo Blood Group (Transferase A, Alpha 1-3-N-Acetylgalactosaminyltransferase
   Uridine-5'-Diphosphate-N-Acetyl-D-Galactosamine + (Gal)4 (GalNac)1 (Glc)1 (GlcNac)2 (LFuc)2 (Cer)1 -> H+ + Uridine Diphosphate + Type Iiiab  (Golgi apparatus)
   Genes: ABO
   Evidence: PMID 11421346, 12198488, 2121736

25. Abo Blood Group (Transferase A, Alpha 1-3-N-Acetylgalactosaminyltransferase
   Uridine-5'-Diphosphate-D-Galactose + Vi2Fuc-Nlc6 -> H+ + Uridine Diphosphate + (Gal)4 (Glc)1 (GlcNac)2 (LFuc)1 (Cer)1  (Golgi apparatus)
   Genes: ABO
   Evidence: PMID 11421346, 12198488, 2121736

26. Alpha- (1, 3)-Fucosyltransferase, EC 2.4.1.152
   Vi2Fuc-Nlc6 + Guanosine-5'-Diphosphate-L-Fucose -> H+ + GDP + (Gal)3 (Glc)1 (GlcNac)2 (LFuc)2 (Cer)1  (Golgi apparatus)
   Genes: FUT9
   Evidence: PMID 10386598

27. Alpha- (1, 3)-Fucosyltransferase, EC 2.4.1.152
   Guanosine-5'-Diphosphate-L-Fucose + (Gal)3 (Glc)1 (GlcNac)2 (LFuc)2 (Cer)1 -> H+ + GDP + (Gal)3 (Glc)1 (GlcNac)2 (LFuc)3 (Cer)1  (Golgi apparatus)
   Genes: FUT9
   Evidence: PMID 10386598

28. Alpha- (1, 3)-Fucosyltransferase, EC 2.4.1.152
   Nlc6Cer + Guanosine-5'-Diphosphate-L-Fucose -> H+ + GDP + V3Fuc-Nlc6Cer  (Golgi apparatus)
   Genes: FUT9
   Evidence: PMID 10386598

29. Alpha- (1, 3)-Fucosyltransferase, EC 2.4.1.152
   Guanosine-5'-Diphosphate-L-Fucose + V3Fuc-Nlc6Cer -> H+ + GDP + V3Fuc,Iii3Fuc-Nlc6Cer  (Golgi apparatus)
   Genes: FUT9
   Evidence: PMID 10386598

30. Alpha- (1, 3)-Fucosyltransferase, EC 2.4.1.152
   Nlc6Cer + Guanosine-5'-Diphosphate-L-Fucose -> H+ + GDP + Iii3Fuc-Nlc6Cer  (Golgi apparatus)
   Genes: FUT9
   Evidence: PMID 10386598

31. N-Acetyllactosaminide Beta-1, 6-N-Acetylglucosaminyl-Transferase, EC 2.4.1.150
   Uridine-5'-Diphosphate-N-Acetyl-Alpha-D-Glucosamine + Nlc6Cer -> H+ + Uridine Diphosphate + (Gal)3 (Glc)1 (Glcnac)3 (Cer)1  (Golgi apparatus)
   Genes: GCNT2
   Evidence: PMID 15161861, 8449405

32. UDP-GlcNac:Betagal Beta-1, 3-N-Acetylglucosaminyltransferase 3, Golgi Apparatus
   Uridine-5'-Diphosphate-D-Galactose + (Gal)3 (Glc)1 (Glcnac)3 (Cer)1 -> H+ + Uridine Diphosphate + I-Antigen  (Golgi apparatus)
   Genes: B3GNT3
   Evidence: PMID 10072769

33. Galactoside 2-Alpha-L-Fucosyltransferase 1, EC 2.4.1.69
   I-Antigen + 2 Guanosine-5'-Diphosphate-L-Fucose -> 2 H+ + (Gal)4 (Glc)1 (GlcNac)3 (LFuc)2 (Cer)1 + 2 GDP  (Golgi apparatus)
   Genes: FUT1
   Evidence: PMID 2118655

34. Abo Blood Group (Transferase A, Alpha 1-3-N-Acetylgalactosaminyltransferase
   2 Uridine-5'-Diphosphate-D-Galactose + (Gal)4 (Glc)1 (GlcNac)3 (LFuc)2 (Cer)1 -> 2 H+ + 2 Uridine Diphosphate + (Gal)6 (Glc)1 (GlcNac)3 (LFuc)2 (Cer)1  (Golgi apparatus)
   Genes: ABO
   Evidence: PMID 11421346, 12198488, 2121736

35. Type 2 Lactosamine Alpha-2, 3-Sialyltransferase, EC 2.6.1.44
   Nlc6Cer + Cytidine-5'-Monophosphate-N-Acetyl-Beta-Neuraminate -> H+ + Vi3Neuac-Nlc6Cer + Cytidine 5'-Monophosphate  (Golgi apparatus)
   Genes: ST3GAL6
   Evidence: PMID 10206952

36. Galactoside 2-Alpha-L-Fucosyltransferase 1, EC 2.4.1.69
   Lactoneotetraosylceramide + Guanosine-5'-Diphosphate-L-Fucose -> H+ + Type Iih Glycolipid + GDP  (Golgi apparatus)
   Genes: FUT1
   Evidence: PMID 2118655

37. Abo Blood Group (Transferase A, Alpha 1-3-N-Acetylgalactosaminyltransferase
   Uridine-5'-Diphosphate-D-Galactose + Type Iih Glycolipid -> H+ + Uridine Diphosphate + (Gal)3 (Glc)1 (GlcNac)1 (LFuc)1 (Cer)1  (Golgi apparatus)
   Genes: ABO
   Evidence: PMID 11421346, 12198488, 2121736

38. Abo Blood Group (Transferase A, Alpha 1-3-N-Acetylgalactosaminyltransferase
   Uridine-5'-Diphosphate-N-Acetyl-D-Galactosamine + Type Iih Glycolipid -> H+ + Uridine Diphosphate + (Gal)2 (GalNac)1 (Glc)1 (GlcNac)1 (LFuc)1 (Cer)1  (Golgi apparatus)
   Genes: ABO
   Evidence: PMID 11421346, 12198488, 2121736

39. UDP-GlcNac:Betagal Beta-1, 3-N-Acetylglucosaminyltransferase 3, Golgi Apparatus, EC 2.4.1.86
   Uridine-5'-Diphosphate-D-Galactose + (Gal)2 (GalNac)1 (Glc)1 (GlcNac)1 (LFuc)1 (Cer)1 -> H+ + Uridine Diphosphate + (Gal)3 (GalNac)1 (Glc)1 (GlcNac)1 (LFuc)1 (Cer)1  (Golgi apparatus)
   Genes: B3GNT3
   Evidence: PMID 10072769

40. Galactoside 2-Alpha-L-Fucosyltransferase 1, EC 2.4.1.69
   (Gal)3 (GalNac)1 (Glc)1 (GlcNac)1 (LFuc)1 (Cer)1 + Guanosine-5'-Diphosphate-L-Fucose -> H+ + Type Iiih Glycolipid + GDP  (Golgi apparatus)
   Genes: FUT1
   Evidence: PMID 2118655

41. Abo Blood Group (Transferase A, Alpha 1-3-N-Acetylgalactosaminyltransferase
   Uridine-5'-Diphosphate-N-Acetyl-D-Galactosamine + Type Iiih Glycolipid -> H+ + Uridine Diphosphate + Type Iiia Glycolipid  (Golgi apparatus)
   Genes: ABO
   Evidence: PMID 11421346, 12198488, 2121736

42. Alpha- (1, 3)-Fucosyltransferase, EC 2.4.1.152
   Type Iih Glycolipid + Guanosine-5'-Diphosphate-L-Fucose -> H+ + GDP + Ley Glycolipid  (Golgi apparatus)
   Genes: FUT9
   Evidence: PMID 10386598

43. HMR 8287, EC 2.4.1.-
   Type Iih Glycolipid + Guanosine-5'-Diphosphate-L-Fucose -> GDP + Lea Glycolipid  (Golgi apparatus)
   Genes: FUT9

44. Alpha- (1, 3)-Fucosyltransferase, EC 2.4.1.152
   Lactoneotetraosylceramide + Guanosine-5'-Diphosphate-L-Fucose -> H+ + GDP + Lacto-N-Fucopentaosyl Iii Ceramide  (Golgi apparatus)
   Genes: FUT9
   Evidence: PMID 10386598

45. Type 2 Lactosamine Alpha-2, 3-Sialyltransferase, EC 2.4.99.10
   Lactoneotetraosylceramide + Cytidine-5'-Monophosphate-N-Acetyl-Beta-Neuraminate -> H+ + Cytidine 5'-Monophosphate + Alpha-N-Acetylneuraminyl-2,3-Beta-D-Galactosyl-1,4-N-Acetyl-Beta-D-Glucosaminyl-1,3-Beta-D-Galactosyl-1,4-D-Glucosylceramide  (Golgi apparatus)
   Genes: ST3GAL6
   Evidence: PMID 10206952

46. Alpha- (1, 3)-Fucosyltransferase, EC 2.4.1.152
   Guanosine-5'-Diphosphate-L-Fucose + Alpha-N-Acetylneuraminyl-2,3-Beta-D-Galactosyl-1,4-N-Acetyl-Beta-D-Glucosaminyl-1,3-Beta-D-Galactosyl-1,4-D-Glucosylceramide -> H+ + GDP + Iv3-A-Neuac,Iii3-A-Fuc-Nlc4Cer  (Golgi apparatus)
   Genes: FUT9
   Evidence: PMID 10386598

47. Alpha-2, 8-Sialyltransferase 8E, EC 2.4.99.8
   Cytidine-5'-Monophosphate-N-Acetyl-Beta-Neuraminate + Alpha-N-Acetylneuraminyl-2,3-Beta-D-Galactosyl-1,4-N-Acetyl-Beta-D-Glucosaminyl-1,3-Beta-D-Galactosyl-1,4-D-Glucosylceramide -> H+ + 3',8'-LD1 + Cytidine 5'-Monophosphate  (Golgi apparatus)
   Genes: ST8SIA5
   Evidence: PMID 9199191

Genes: ABO, B3GNT2, B3GNT3, B3GNT5, FUT1, FUT3, FUT9, GCNT2, ST3GAL3, ST3GAL6, ST8SIA5, FUT5, FUT6